Choline/ethanolaminephosphotransferase (Cholinephosphotransferase 1, Chpt1, UniProt Q66H21) (part 2 of 5)

Organism: Rattus norvegicus

Reactions catalysed
CDP-ethanolamine + DG(16:0/20:4(8Z,11Z,14Z,17Z)/0:0) => Cytidine monophosphate + PE(16:0/20:4(8Z,11Z,14Z,17Z))
CDP-Choline + DG(16:0/20:4(8Z,11Z,14Z,17Z)/0:0) => Cytidine monophosphate + Hydrogen Ion + PC(16:0/20:4(8Z,11Z,14Z,17Z))
CDP-ethanolamine + DG(16:0/20:5(5Z,8Z,11Z,14Z,17Z)/0:0) => Cytidine monophosphate + PE(16:0/20:5(5Z,8Z,11Z,14Z,17Z))
CDP-Choline + DG(16:0/20:5(5Z,8Z,11Z,14Z,17Z)/0:0) => Cytidine monophosphate + Hydrogen Ion + PC(16:0/20:5(5Z,8Z,11Z,14Z,17Z))
CDP-ethanolamine + DG(16:0/22:0/0:0) => Cytidine monophosphate + PE(16:0/22:0)
CDP-Choline + DG(16:0/22:0/0:0) => Cytidine monophosphate + Hydrogen Ion + PC(16:0/22:0)
CDP-ethanolamine + DG(16:0/22:1(13Z)/0:0) => Cytidine monophosphate + PE(16:0/22:1(13Z))
CDP-Choline + DG(16:0/22:1(13Z)/0:0) => Cytidine monophosphate + Hydrogen Ion + PC(16:0/22:1(13Z))
CDP-ethanolamine + DG(16:0/22:2(13Z,16Z)/0:0) => Cytidine monophosphate + PE(16:0/22:2(13Z,16Z))
CDP-Choline + DG(16:0/22:2(13Z,16Z)/0:0) => Cytidine monophosphate + Hydrogen Ion + PC(16:0/22:2(13Z,16Z))
CDP-ethanolamine + DG(16:0/22:4(7Z,10Z,13Z,16Z)/0:0) => Cytidine monophosphate + PE(16:0/22:4(7Z,10Z,13Z,16Z))
CDP-Choline + DG(16:0/22:4(7Z,10Z,13Z,16Z)/0:0) => Cytidine monophosphate + Hydrogen Ion + PC(16:0/22:4(7Z,10Z,13Z,16Z))
CDP-ethanolamine + DG(16:0/22:5(4Z,7Z,10Z,13Z,16Z)/0:0) => Cytidine monophosphate + PE(16:0/22:5(4Z,7Z,10Z,13Z,16Z))
CDP-Choline + DG(16:0/22:5(4Z,7Z,10Z,13Z,16Z)/0:0) => Cytidine monophosphate + Hydrogen Ion + PC(16:0/22:5(4Z,7Z,10Z,13Z,16Z))
CDP-ethanolamine + DG(16:0/22:5(7Z,10Z,13Z,16Z,19Z)/0:0) => Cytidine monophosphate + PE(16:0/22:5(7Z,10Z,13Z,16Z,19Z))
CDP-Choline + DG(16:0/22:5(7Z,10Z,13Z,16Z,19Z)/0:0) => Cytidine monophosphate + Hydrogen Ion + PC(16:0/22:5(7Z,10Z,13Z,16Z,19Z))
CDP-ethanolamine + DG(16:0/22:6(4Z,7Z,10Z,13Z,16Z,19Z)/0:0) => Cytidine monophosphate + PE(16:0/22:6(4Z,7Z,10Z,13Z,16Z,19Z))
CDP-Choline + DG(16:0/22:6(4Z,7Z,10Z,13Z,16Z,19Z)/0:0) => Cytidine monophosphate + Hydrogen Ion + PC(16:0/22:6(4Z,7Z,10Z,13Z,16Z,19Z))
CDP-ethanolamine + DG(16:0/24:0/0:0) => Cytidine monophosphate + PE(16:0/24:0)
CDP-Choline + DG(16:0/24:0/0:0) => Cytidine monophosphate + Hydrogen Ion + PC(16:0/24:0)
CDP-ethanolamine + DG(16:0/24:1(15Z)/0:0) => Cytidine monophosphate + PE(16:0/24:1(15Z))
CDP-Choline + DG(16:0/24:1(15Z)/0:0) => Cytidine monophosphate + Hydrogen Ion + PC(16:0/24:1(15Z))
CDP-ethanolamine + DG(16:1(9Z)/16:1(9Z)/0:0) => Cytidine monophosphate + PE(16:1(9Z)/16:1(9Z))
CDP-Choline + DG(16:1(9Z)/16:1(9Z)/0:0) => Cytidine monophosphate + Hydrogen Ion + PC(16:1(9Z)/16:1(9Z))
CDP-ethanolamine + DG(16:1(9Z)/18:0/0:0) => Cytidine monophosphate + PE(16:1(9Z)/18:0)
CDP-Choline + DG(16:1(9Z)/18:0/0:0) => Cytidine monophosphate + Hydrogen Ion + PC(16:1(9Z)/18:0)
CDP-ethanolamine + DG(16:1(9Z)/18:1(11Z)/0:0) => Cytidine monophosphate + PE(16:1(9Z)/18:1(11Z))
CDP-Choline + DG(16:1(9Z)/18:1(11Z)/0:0) => Cytidine monophosphate + Hydrogen Ion + PC(16:1(9Z)/18:1(11Z))
CDP-ethanolamine + DG(16:1(9Z)/18:1(9Z)/0:0) => Cytidine monophosphate + PE(16:1(9Z)/18:1(9Z))
CDP-Choline + DG(16:1(9Z)/18:1(9Z)/0:0) => Cytidine monophosphate + Hydrogen Ion + PC(16:1(9Z)/18:1(9Z))
CDP-ethanolamine + DG(16:1(9Z)/18:2(9Z,12Z)/0:0) => Cytidine monophosphate + PE(16:1(9Z)/18:2(9Z,12Z))
CDP-Choline + DG(16:1(9Z)/18:2(9Z,12Z)/0:0) => Cytidine monophosphate + Hydrogen Ion + PC(16:1(9Z)/18:2(9Z,12Z))
CDP-ethanolamine + DG(16:1(9Z)/18:3(6Z,9Z,12Z)/0:0) => Cytidine monophosphate + PE(16:1(9Z)/18:3(6Z,9Z,12Z))
CDP-Choline + DG(16:1(9Z)/18:3(6Z,9Z,12Z)/0:0) => Cytidine monophosphate + Hydrogen Ion + PC(16:1(9Z)/18:3(6Z,9Z,12Z))
CDP-ethanolamine + DG(16:1(9Z)/18:3(9Z,12Z,15Z)/0:0) => Cytidine monophosphate + PE(16:1(9Z)/18:3(9Z,12Z,15Z))
CDP-Choline + DG(16:1(9Z)/18:3(9Z,12Z,15Z)/0:0) => Cytidine monophosphate + Hydrogen Ion + PC(16:1(9Z)/18:3(9Z,12Z,15Z))
CDP-ethanolamine + DG(16:1(9Z)/18:4(6Z,9Z,12Z,15Z)/0:0) => Cytidine monophosphate + PE(16:1(9Z)/18:4(6Z,9Z,12Z,15Z))
CDP-Choline + DG(16:1(9Z)/18:4(6Z,9Z,12Z,15Z)/0:0) => Cytidine monophosphate + Hydrogen Ion + PC(16:1(9Z)/18:4(6Z,9Z,12Z,15Z))
CDP-ethanolamine + DG(16:1(9Z)/20:0/0:0) => Cytidine monophosphate + PE(16:1(9Z)/20:0)
CDP-Choline + DG(16:1(9Z)/20:0/0:0) => Cytidine monophosphate + Hydrogen Ion + PC(16:1(9Z)/20:0)
CDP-ethanolamine + DG(16:1(9Z)/20:1(11Z)/0:0) => Cytidine monophosphate + PE(16:1(9Z)/20:1(11Z))
CDP-Choline + DG(16:1(9Z)/20:1(11Z)/0:0) => Cytidine monophosphate + Hydrogen Ion + PC(16:1(9Z)/20:1(11Z))
CDP-ethanolamine + DG(16:1(9Z)/20:2(11Z,14Z)/0:0) => Cytidine monophosphate + PE(16:1(9Z)/20:2(11Z,14Z))
CDP-Choline + DG(16:1(9Z)/20:2(11Z,14Z)/0:0) => Cytidine monophosphate + Hydrogen Ion + PC(16:1(9Z)/20:2(11Z,14Z))
CDP-ethanolamine + DG(16:1(9Z)/20:3(5Z,8Z,11Z)/0:0) => Cytidine monophosphate + PE(16:1(9Z)/20:3(5Z,8Z,11Z))
CDP-Choline + DG(16:1(9Z)/20:3(5Z,8Z,11Z)/0:0) => Cytidine monophosphate + Hydrogen Ion + PC(16:1(9Z)/20:3(5Z,8Z,11Z))
CDP-ethanolamine + DG(16:1(9Z)/20:3(8Z,11Z,14Z)/0:0) => Cytidine monophosphate + PE(16:1(9Z)/20:3(8Z,11Z,14Z))
CDP-Choline + DG(16:1(9Z)/20:3(8Z,11Z,14Z)/0:0) => Cytidine monophosphate + Hydrogen Ion + PC(16:1(9Z)/20:3(8Z,11Z,14Z))
CDP-ethanolamine + DG(16:1(9Z)/20:4(5Z,8Z,11Z,14Z)/0:0) => Cytidine monophosphate + PE(16:1(9Z)/20:4(5Z,8Z,11Z,14Z))
CDP-Choline + DG(16:1(9Z)/20:4(5Z,8Z,11Z,14Z)/0:0) => Cytidine monophosphate + Hydrogen Ion + PC(16:1(9Z)/20:4(5Z,8Z,11Z,14Z))
CDP-ethanolamine + DG(16:1(9Z)/20:4(8Z,11Z,14Z,17Z)/0:0) => Cytidine monophosphate + PE(16:1(9Z)/20:4(8Z,11Z,14Z,17Z))
CDP-Choline + DG(16:1(9Z)/20:4(8Z,11Z,14Z,17Z)/0:0) => Cytidine monophosphate + Hydrogen Ion + PC(16:1(9Z)/20:4(8Z,11Z,14Z,17Z))
CDP-ethanolamine + DG(16:1(9Z)/20:5(5Z,8Z,11Z,14Z,17Z)/0:0) => Cytidine monophosphate + PE(16:1(9Z)/20:5(5Z,8Z,11Z,14Z,17Z))
CDP-Choline + DG(16:1(9Z)/20:5(5Z,8Z,11Z,14Z,17Z)/0:0) => Cytidine monophosphate + Hydrogen Ion + PC(16:1(9Z)/20:5(5Z,8Z,11Z,14Z,17Z))
CDP-ethanolamine + DG(16:1(9Z)/22:0/0:0) => Cytidine monophosphate + PE(16:1(9Z)/22:0)
CDP-Choline + DG(16:1(9Z)/22:0/0:0) => Cytidine monophosphate + Hydrogen Ion + PC(16:1(9Z)/22:0)
CDP-ethanolamine + DG(16:1(9Z)/22:1(13Z)/0:0) => Cytidine monophosphate + PE(16:1(9Z)/22:1(13Z))
CDP-Choline + DG(16:1(9Z)/22:1(13Z)/0:0) => Cytidine monophosphate + Hydrogen Ion + PC(16:1(9Z)/22:1(13Z))
CDP-ethanolamine + DG(16:1(9Z)/22:2(13Z,16Z)/0:0) => Cytidine monophosphate + PE(16:1(9Z)/22:2(13Z,16Z))
CDP-Choline + DG(16:1(9Z)/22:2(13Z,16Z)/0:0) => Cytidine monophosphate + Hydrogen Ion + PC(16:1(9Z)/22:2(13Z,16Z))
CDP-ethanolamine + DG(16:1(9Z)/22:4(7Z,10Z,13Z,16Z)/0:0) => Cytidine monophosphate + PE(16:1(9Z)/22:4(7Z,10Z,13Z,16Z))
CDP-Choline + DG(16:1(9Z)/22:4(7Z,10Z,13Z,16Z)/0:0) => Cytidine monophosphate + Hydrogen Ion + PC(16:1(9Z)/22:4(7Z,10Z,13Z,16Z))
CDP-ethanolamine + DG(16:1(9Z)/22:5(4Z,7Z,10Z,13Z,16Z)/0:0) => Cytidine monophosphate + PE(16:1(9Z)/22:5(4Z,7Z,10Z,13Z,16Z))
CDP-Choline + DG(16:1(9Z)/22:5(4Z,7Z,10Z,13Z,16Z)/0:0) => Cytidine monophosphate + Hydrogen Ion + PC(16:1(9Z)/22:5(4Z,7Z,10Z,13Z,16Z))
CDP-ethanolamine + DG(16:1(9Z)/22:5(7Z,10Z,13Z,16Z,19Z)/0:0) => Cytidine monophosphate + PE(16:1(9Z)/22:5(7Z,10Z,13Z,16Z,19Z))
CDP-Choline + DG(16:1(9Z)/22:5(7Z,10Z,13Z,16Z,19Z)/0:0) => Cytidine monophosphate + Hydrogen Ion + PC(16:1(9Z)/22:5(7Z,10Z,13Z,16Z,19Z))
CDP-ethanolamine + DG(16:1(9Z)/22:6(4Z,7Z,10Z,13Z,16Z,19Z)/0:0) => Cytidine monophosphate + PE(16:1(9Z)/22:6(4Z,7Z,10Z,13Z,16Z,19Z))
CDP-Choline + DG(16:1(9Z)/22:6(4Z,7Z,10Z,13Z,16Z,19Z)/0:0) => Cytidine monophosphate + Hydrogen Ion + PC(16:1(9Z)/22:6(4Z,7Z,10Z,13Z,16Z,19Z))
CDP-ethanolamine + DG(16:1(9Z)/24:0/0:0) => Cytidine monophosphate + PE(16:1(9Z)/24:0)
CDP-Choline + DG(16:1(9Z)/24:0/0:0) => Cytidine monophosphate + Hydrogen Ion + PC(16:1(9Z)/24:0)
CDP-ethanolamine + DG(16:1(9Z)/24:1(15Z)/0:0) => Cytidine monophosphate + PE(16:1(9Z)/24:1(15Z))
CDP-Choline + DG(16:1(9Z)/24:1(15Z)/0:0) => Cytidine monophosphate + Hydrogen Ion + PC(16:1(9Z)/24:1(15Z))
CDP-ethanolamine + DG(18:0/18:0/0:0) => Cytidine monophosphate + PE(18:0/18:0)
CDP-Choline + DG(18:0/18:0/0:0) => Cytidine monophosphate + Hydrogen Ion + PC(18:0/18:0)
CDP-ethanolamine + DG(18:0/18:1(11Z)/0:0) => Cytidine monophosphate + PE(18:0/18:1(11Z))
CDP-Choline + DG(18:0/18:1(11Z)/0:0) => Cytidine monophosphate + Hydrogen Ion + PC(18:0/18:1(11Z))
CDP-ethanolamine + DG(18:0/18:1(9Z)/0:0) => Cytidine monophosphate + PE(18:0/18:1(9Z))
CDP-Choline + DG(18:0/18:1(9Z)/0:0) => Cytidine monophosphate + Hydrogen Ion + PC(18:0/18:1(9Z))
CDP-ethanolamine + DG(18:0/18:2(9Z,12Z)/0:0) => Cytidine monophosphate + PE(18:0/18:2(9Z,12Z))
CDP-Choline + DG(18:0/18:2(9Z,12Z)/0:0) => Cytidine monophosphate + Hydrogen Ion + PC(18:0/18:2(9Z,12Z))
CDP-ethanolamine + DG(18:0/18:3(6Z,9Z,12Z)/0:0) => Cytidine monophosphate + PE(18:0/18:3(6Z,9Z,12Z))
CDP-Choline + DG(18:0/18:3(6Z,9Z,12Z)/0:0) => Cytidine monophosphate + Hydrogen Ion + PC(18:0/18:3(6Z,9Z,12Z))
CDP-ethanolamine + DG(18:0/18:3(9Z,12Z,15Z)/0:0) => Cytidine monophosphate + PE(18:0/18:3(9Z,12Z,15Z))
CDP-Choline + DG(18:0/18:3(9Z,12Z,15Z)/0:0) => Cytidine monophosphate + Hydrogen Ion + PC(18:0/18:3(9Z,12Z,15Z))
CDP-ethanolamine + DG(18:0/18:4(6Z,9Z,12Z,15Z)/0:0) => Cytidine monophosphate + PE(18:0/18:4(6Z,9Z,12Z,15Z))
CDP-Choline + DG(18:0/18:4(6Z,9Z,12Z,15Z)/0:0) => Cytidine monophosphate + Hydrogen Ion + PC(18:0/18:4(6Z,9Z,12Z,15Z))
CDP-ethanolamine + DG(18:0/20:0/0:0) => Cytidine monophosphate + PE(18:0/20:0)
CDP-Choline + DG(18:0/20:0/0:0) => Cytidine monophosphate + Hydrogen Ion + PC(18:0/20:0)
CDP-ethanolamine + DG(18:0/20:1(11Z)/0:0) => Cytidine monophosphate + PE(18:0/20:1(11Z))
CDP-Choline + DG(18:0/20:1(11Z)/0:0) => Cytidine monophosphate + Hydrogen Ion + PC(18:0/20:1(11Z))
CDP-ethanolamine + DG(18:0/20:2(11Z,14Z)/0:0) => Cytidine monophosphate + PE(18:0/20:2(11Z,14Z))
CDP-Choline + DG(18:0/20:2(11Z,14Z)/0:0) => Cytidine monophosphate + Hydrogen Ion + PC(18:0/20:2(11Z,14Z))
CDP-ethanolamine + DG(18:0/20:3(5Z,8Z,11Z)/0:0) => Cytidine monophosphate + PE(18:0/20:3(5Z,8Z,11Z))
CDP-Choline + DG(18:0/20:3(5Z,8Z,11Z)/0:0) => Cytidine monophosphate + Hydrogen Ion + PC(18:0/20:3(5Z,8Z,11Z))
CDP-ethanolamine + DG(18:0/20:3(8Z,11Z,14Z)/0:0) => Cytidine monophosphate + PE(18:0/20:3(8Z,11Z,14Z))
CDP-Choline + DG(18:0/20:3(8Z,11Z,14Z)/0:0) => Cytidine monophosphate + Hydrogen Ion + PC(18:0/20:3(8Z,11Z,14Z))
CDP-ethanolamine + DG(18:0/20:4(5Z,8Z,11Z,14Z)/0:0) => Cytidine monophosphate + PE(18:0/20:4(5Z,8Z,11Z,14Z))
CDP-Choline + DG(18:0/20:4(5Z,8Z,11Z,14Z)/0:0) => Cytidine monophosphate + Hydrogen Ion + PC(18:0/20:4(5Z,8Z,11Z,14Z))
CDP-ethanolamine + DG(18:0/20:4(8Z,11Z,14Z,17Z)/0:0) => Cytidine monophosphate + PE(18:0/20:4(8Z,11Z,14Z,17Z))
CDP-Choline + DG(18:0/20:4(8Z,11Z,14Z,17Z)/0:0) => Cytidine monophosphate + Hydrogen Ion + PC(18:0/20:4(8Z,11Z,14Z,17Z))
CDP-ethanolamine + DG(18:0/20:5(5Z,8Z,11Z,14Z,17Z)/0:0) => Cytidine monophosphate + PE(18:0/20:5(5Z,8Z,11Z,14Z,17Z))
CDP-Choline + DG(18:0/20:5(5Z,8Z,11Z,14Z,17Z)/0:0) => Cytidine monophosphate + Hydrogen Ion + PC(18:0/20:5(5Z,8Z,11Z,14Z,17Z))
CDP-ethanolamine + DG(18:0/22:0/0:0) => Cytidine monophosphate + PE(18:0/22:0)
CDP-Choline + DG(18:0/22:0/0:0) => Cytidine monophosphate + Hydrogen Ion + PC(18:0/22:0)
CDP-ethanolamine + DG(18:0/22:1(13Z)/0:0) => Cytidine monophosphate + PE(18:0/22:1(13Z))
CDP-Choline + DG(18:0/22:1(13Z)/0:0) => Cytidine monophosphate + Hydrogen Ion + PC(18:0/22:1(13Z))
CDP-ethanolamine + DG(18:0/22:2(13Z,16Z)/0:0) => Cytidine monophosphate + PE(18:0/22:2(13Z,16Z))
CDP-Choline + DG(18:0/22:2(13Z,16Z)/0:0) => Cytidine monophosphate + Hydrogen Ion + PC(18:0/22:2(13Z,16Z))
CDP-ethanolamine + DG(18:0/22:4(7Z,10Z,13Z,16Z)/0:0) => Cytidine monophosphate + PE(18:0/22:4(7Z,10Z,13Z,16Z))
CDP-Choline + DG(18:0/22:4(7Z,10Z,13Z,16Z)/0:0) => Cytidine monophosphate + Hydrogen Ion + PC(18:0/22:4(7Z,10Z,13Z,16Z))
CDP-ethanolamine + DG(18:0/22:5(4Z,7Z,10Z,13Z,16Z)/0:0) => Cytidine monophosphate + PE(18:0/22:5(4Z,7Z,10Z,13Z,16Z))
CDP-Choline + DG(18:0/22:5(4Z,7Z,10Z,13Z,16Z)/0:0) => Cytidine monophosphate + Hydrogen Ion + PC(18:0/22:5(4Z,7Z,10Z,13Z,16Z))
CDP-ethanolamine + DG(18:0/22:5(7Z,10Z,13Z,16Z,19Z)/0:0) => Cytidine monophosphate + PE(18:0/22:5(7Z,10Z,13Z,16Z,19Z))
CDP-Choline + DG(18:0/22:5(7Z,10Z,13Z,16Z,19Z)/0:0) => Cytidine monophosphate + Hydrogen Ion + PC(18:0/22:5(7Z,10Z,13Z,16Z,19Z))
CDP-ethanolamine + DG(18:0/22:6(4Z,7Z,10Z,13Z,16Z,19Z)/0:0) => Cytidine monophosphate + PE(18:0/22:6(4Z,7Z,10Z,13Z,16Z,19Z))
CDP-Choline + DG(18:0/22:6(4Z,7Z,10Z,13Z,16Z,19Z)/0:0) => Cytidine monophosphate + Hydrogen Ion + PC(18:0/22:6(4Z,7Z,10Z,13Z,16Z,19Z))
CDP-ethanolamine + DG(18:0/24:0/0:0) => Cytidine monophosphate + PE(18:0/24:0)
CDP-Choline + DG(18:0/24:0/0:0) => Cytidine monophosphate + Hydrogen Ion + PC(18:0/24:0)
CDP-ethanolamine + DG(18:0/24:1(15Z)/0:0) => Cytidine monophosphate + PE(18:0/24:1(15Z))
CDP-Choline + DG(18:0/24:1(15Z)/0:0) => Cytidine monophosphate + Hydrogen Ion + PC(18:0/24:1(15Z))
CDP-ethanolamine + DG(18:1(11Z)/18:1(11Z)/0:0) => Cytidine monophosphate + PE(18:1(11Z)/18:1(11Z))
CDP-Choline + DG(18:1(11Z)/18:1(11Z)/0:0) => Cytidine monophosphate + Hydrogen Ion + PC(18:1(11Z)/18:1(11Z))
CDP-ethanolamine + DG(18:1(11Z)/18:1(9Z)/0:0) => Cytidine monophosphate + PE(18:1(11Z)/18:1(9Z))
CDP-Choline + DG(18:1(11Z)/18:1(9Z)/0:0) => Cytidine monophosphate + Hydrogen Ion + PC(18:1(11Z)/18:1(9Z))
CDP-ethanolamine + DG(18:1(11Z)/18:2(9Z,12Z)/0:0) => Cytidine monophosphate + PE(18:1(11Z)/18:2(9Z,12Z))
CDP-Choline + DG(18:1(11Z)/18:2(9Z,12Z)/0:0) => Cytidine monophosphate + Hydrogen Ion + PC(18:1(11Z)/18:2(9Z,12Z))
CDP-ethanolamine + DG(18:1(11Z)/18:3(6Z,9Z,12Z)/0:0) => Cytidine monophosphate + PE(18:1(11Z)/18:3(6Z,9Z,12Z))
CDP-Choline + DG(18:1(11Z)/18:3(6Z,9Z,12Z)/0:0) => Cytidine monophosphate + Hydrogen Ion + PC(18:1(11Z)/18:3(6Z,9Z,12Z))
CDP-ethanolamine + DG(18:1(11Z)/18:3(9Z,12Z,15Z)/0:0) => Cytidine monophosphate + PE(18:1(11Z)/18:3(9Z,12Z,15Z))
CDP-Choline + DG(18:1(11Z)/18:3(9Z,12Z,15Z)/0:0) => Cytidine monophosphate + Hydrogen Ion + PC(18:1(11Z)/18:3(9Z,12Z,15Z))
CDP-ethanolamine + DG(18:1(11Z)/18:4(6Z,9Z,12Z,15Z)/0:0) => Cytidine monophosphate + PE(18:1(11Z)/18:4(6Z,9Z,12Z,15Z))
CDP-Choline + DG(18:1(11Z)/18:4(6Z,9Z,12Z,15Z)/0:0) => Cytidine monophosphate + Hydrogen Ion + PC(18:1(11Z)/18:4(6Z,9Z,12Z,15Z))
CDP-ethanolamine + DG(18:1(11Z)/20:0/0:0) => Cytidine monophosphate + PE(18:1(11Z)/20:0)
CDP-Choline + DG(18:1(11Z)/20:0/0:0) => Cytidine monophosphate + Hydrogen Ion + PC(18:1(11Z)/20:0)
CDP-ethanolamine + DG(18:1(11Z)/20:1(11Z)/0:0) => Cytidine monophosphate + PE(18:1(11Z)/20:1(11Z))
CDP-Choline + DG(18:1(11Z)/20:1(11Z)/0:0) => Cytidine monophosphate + Hydrogen Ion + PC(18:1(11Z)/20:1(11Z))
CDP-ethanolamine + DG(18:1(11Z)/20:2(11Z,14Z)/0:0) => Cytidine monophosphate + PE(18:1(11Z)/20:2(11Z,14Z))
CDP-Choline + DG(18:1(11Z)/20:2(11Z,14Z)/0:0) => Cytidine monophosphate + Hydrogen Ion + PC(18:1(11Z)/20:2(11Z,14Z))
CDP-ethanolamine + DG(18:1(11Z)/20:3(5Z,8Z,11Z)/0:0) => Cytidine monophosphate + PE(18:1(11Z)/20:3(5Z,8Z,11Z))
CDP-Choline + DG(18:1(11Z)/20:3(5Z,8Z,11Z)/0:0) => Cytidine monophosphate + Hydrogen Ion + PC(18:1(11Z)/20:3(5Z,8Z,11Z))
CDP-ethanolamine + DG(18:1(11Z)/20:3(8Z,11Z,14Z)/0:0) => Cytidine monophosphate + PE(18:1(11Z)/20:3(8Z,11Z,14Z))
CDP-Choline + DG(18:1(11Z)/20:3(8Z,11Z,14Z)/0:0) => Cytidine monophosphate + Hydrogen Ion + PC(18:1(11Z)/20:3(8Z,11Z,14Z))
CDP-ethanolamine + DG(18:1(11Z)/20:4(5Z,8Z,11Z,14Z)/0:0) => Cytidine monophosphate + PE(18:1(11Z)/20:4(5Z,8Z,11Z,14Z))
CDP-Choline + DG(18:1(11Z)/20:4(5Z,8Z,11Z,14Z)/0:0) => Cytidine monophosphate + Hydrogen Ion + PC(18:1(11Z)/20:4(5Z,8Z,11Z,14Z))
CDP-ethanolamine + DG(18:1(11Z)/20:4(8Z,11Z,14Z,17Z)/0:0) => Cytidine monophosphate + PE(18:1(11Z)/20:4(8Z,11Z,14Z,17Z))
CDP-Choline + DG(18:1(11Z)/20:4(8Z,11Z,14Z,17Z)/0:0) => Cytidine monophosphate + Hydrogen Ion + PC(18:1(11Z)/20:4(8Z,11Z,14Z,17Z))
CDP-ethanolamine + DG(18:1(11Z)/20:5(5Z,8Z,11Z,14Z,17Z)/0:0) => Cytidine monophosphate + PE(18:1(11Z)/20:5(5Z,8Z,11Z,14Z,17Z))
CDP-Choline + DG(18:1(11Z)/20:5(5Z,8Z,11Z,14Z,17Z)/0:0) => Cytidine monophosphate + Hydrogen Ion + PC(18:1(11Z)/20:5(5Z,8Z,11Z,14Z,17Z))
CDP-ethanolamine + DG(18:1(11Z)/22:0/0:0) => Cytidine monophosphate + PE(18:1(11Z)/22:0)
CDP-Choline + DG(18:1(11Z)/22:0/0:0) => Cytidine monophosphate + Hydrogen Ion + PC(18:1(11Z)/22:0)
CDP-ethanolamine + DG(18:1(11Z)/22:1(13Z)/0:0) => Cytidine monophosphate + PE(18:1(11Z)/22:1(13Z))
CDP-Choline + DG(18:1(11Z)/22:1(13Z)/0:0) => Cytidine monophosphate + Hydrogen Ion + PC(18:1(11Z)/22:1(13Z))
CDP-ethanolamine + DG(18:1(11Z)/22:2(13Z,16Z)/0:0) => Cytidine monophosphate + PE(18:1(11Z)/22:2(13Z,16Z))
CDP-Choline + DG(18:1(11Z)/22:2(13Z,16Z)/0:0) => Cytidine monophosphate + Hydrogen Ion + PC(18:1(11Z)/22:2(13Z,16Z))
CDP-ethanolamine + DG(18:1(11Z)/22:4(7Z,10Z,13Z,16Z)/0:0) => Cytidine monophosphate + PE(18:1(11Z)/22:4(7Z,10Z,13Z,16Z))
CDP-Choline + DG(18:1(11Z)/22:4(7Z,10Z,13Z,16Z)/0:0) => Cytidine monophosphate + Hydrogen Ion + PC(18:1(11Z)/22:4(7Z,10Z,13Z,16Z))
CDP-ethanolamine + DG(18:1(11Z)/22:5(4Z,7Z,10Z,13Z,16Z)/0:0) => Cytidine monophosphate + PE(18:1(11Z)/22:5(4Z,7Z,10Z,13Z,16Z))
CDP-Choline + DG(18:1(11Z)/22:5(4Z,7Z,10Z,13Z,16Z)/0:0) => Cytidine monophosphate + Hydrogen Ion + PC(18:1(11Z)/22:5(4Z,7Z,10Z,13Z,16Z))
CDP-ethanolamine + DG(18:1(11Z)/22:5(7Z,10Z,13Z,16Z,19Z)/0:0) => Cytidine monophosphate + PE(18:1(11Z)/22:5(7Z,10Z,13Z,16Z,19Z))
CDP-Choline + DG(18:1(11Z)/22:5(7Z,10Z,13Z,16Z,19Z)/0:0) => Cytidine monophosphate + Hydrogen Ion + PC(18:1(11Z)/22:5(7Z,10Z,13Z,16Z,19Z))
CDP-ethanolamine + DG(18:1(11Z)/22:6(4Z,7Z,10Z,13Z,16Z,19Z)/0:0) => Cytidine monophosphate + PE(18:1(11Z)/22:6(4Z,7Z,10Z,13Z,16Z,19Z))
CDP-Choline + DG(18:1(11Z)/22:6(4Z,7Z,10Z,13Z,16Z,19Z)/0:0) => Cytidine monophosphate + Hydrogen Ion + PC(18:1(11Z)/22:6(4Z,7Z,10Z,13Z,16Z,19Z))
CDP-ethanolamine + DG(18:1(11Z)/24:0/0:0) => Cytidine monophosphate + PE(18:1(11Z)/24:0)
CDP-Choline + DG(18:1(11Z)/24:0/0:0) => Cytidine monophosphate + Hydrogen Ion + PC(18:1(11Z)/24:0)
CDP-ethanolamine + DG(18:1(11Z)/24:1(15Z)/0:0) => Cytidine monophosphate + PE(18:1(11Z)/24:1(15Z))
CDP-Choline + DG(18:1(11Z)/24:1(15Z)/0:0) => Cytidine monophosphate + Hydrogen Ion + PC(18:1(11Z)/24:1(15Z))
CDP-ethanolamine + DG(18:1(9Z)/18:1(9Z)/0:0) => Cytidine monophosphate + PE(18:1(9Z)/18:1(9Z))
CDP-Choline + DG(18:1(9Z)/18:1(9Z)/0:0) => Cytidine monophosphate + Hydrogen Ion + PC(18:1(9Z)/18:1(9Z))
CDP-ethanolamine + DG(18:1(9Z)/18:2(9Z,12Z)/0:0) => Cytidine monophosphate + PE(18:1(9Z)/18:2(9Z,12Z))
CDP-Choline + DG(18:1(9Z)/18:2(9Z,12Z)/0:0) => Cytidine monophosphate + Hydrogen Ion + PC(18:1(9Z)/18:2(9Z,12Z))
CDP-ethanolamine + DG(18:1(9Z)/18:3(6Z,9Z,12Z)/0:0) => Cytidine monophosphate + PE(18:1(9Z)/18:3(6Z,9Z,12Z))
CDP-Choline + DG(18:1(9Z)/18:3(6Z,9Z,12Z)/0:0) => Cytidine monophosphate + Hydrogen Ion + PC(18:1(9Z)/18:3(6Z,9Z,12Z))
CDP-ethanolamine + DG(18:1(9Z)/18:3(9Z,12Z,15Z)/0:0) => Cytidine monophosphate + PE(18:1(9Z)/18:3(9Z,12Z,15Z))
CDP-Choline + DG(18:1(9Z)/18:3(9Z,12Z,15Z)/0:0) => Cytidine monophosphate + Hydrogen Ion + PC(18:1(9Z)/18:3(9Z,12Z,15Z))
CDP-ethanolamine + DG(18:1(9Z)/18:4(6Z,9Z,12Z,15Z)/0:0) => Cytidine monophosphate + PE(18:1(9Z)/18:4(6Z,9Z,12Z,15Z))
CDP-Choline + DG(18:1(9Z)/18:4(6Z,9Z,12Z,15Z)/0:0) => Cytidine monophosphate + Hydrogen Ion + PC(18:1(9Z)/18:4(6Z,9Z,12Z,15Z))
CDP-ethanolamine + DG(18:1(9Z)/20:0/0:0) => Cytidine monophosphate + PE(18:1(9Z)/20:0)
CDP-Choline + DG(18:1(9Z)/20:0/0:0) => Cytidine monophosphate + Hydrogen Ion + PC(18:1(9Z)/20:0)
CDP-ethanolamine + DG(18:1(9Z)/20:1(11Z)/0:0) => Cytidine monophosphate + PE(18:1(9Z)/20:1(11Z))
CDP-Choline + DG(18:1(9Z)/20:1(11Z)/0:0) => Cytidine monophosphate + Hydrogen Ion + PC(18:1(9Z)/20:1(11Z))
CDP-ethanolamine + DG(18:1(9Z)/20:2(11Z,14Z)/0:0) => Cytidine monophosphate + PE(18:1(9Z)/20:2(11Z,14Z))
CDP-Choline + DG(18:1(9Z)/20:2(11Z,14Z)/0:0) => Cytidine monophosphate + Hydrogen Ion + PC(18:1(9Z)/20:2(11Z,14Z))
CDP-ethanolamine + DG(18:1(9Z)/20:3(5Z,8Z,11Z)/0:0) => Cytidine monophosphate + PE(18:1(9Z)/20:3(5Z,8Z,11Z))
CDP-Choline + DG(18:1(9Z)/20:3(5Z,8Z,11Z)/0:0) => Cytidine monophosphate + Hydrogen Ion + PC(18:1(9Z)/20:3(5Z,8Z,11Z))
CDP-ethanolamine + DG(18:1(9Z)/20:3(8Z,11Z,14Z)/0:0) => Cytidine monophosphate + PE(18:1(9Z)/20:3(8Z,11Z,14Z))
CDP-Choline + DG(18:1(9Z)/20:3(8Z,11Z,14Z)/0:0) => Cytidine monophosphate + Hydrogen Ion + PC(18:1(9Z)/20:3(8Z,11Z,14Z))
CDP-ethanolamine + DG(18:1(9Z)/20:4(5Z,8Z,11Z,14Z)/0:0) => Cytidine monophosphate + PE(18:1(9Z)/20:4(5Z,8Z,11Z,14Z))
CDP-Choline + DG(18:1(9Z)/20:4(5Z,8Z,11Z,14Z)/0:0) => Cytidine monophosphate + Hydrogen Ion + PC(18:1(9Z)/20:4(5Z,8Z,11Z,14Z))